Cardiolipin Biosynthesis CL(i-13:0/15:0/i-18:0/i-18:0) (SMP0312035)

Organism: Mus musculus
Category: Metabolite Pathway / Metabolic

Description
Cardiolipin (CL) is an important component of the inner mitochondrial membrane where it constitutes about 20% of the total lipid composition. It is essential for the optimal function of numerous enzymes that are involved in mitochondrial energy metabolism (Wikipedia). Cardiolipin biosynthesis occurs mainly in the mitochondria, but there also exists an alternative synthesis route for CDP-diacylglycerol that takes place in the endoplasmic reticulum. This second route may supplement this pathway. All membrane-localized enzymes are coloured dark green in the image. First, dihydroxyacetone phosphate (or glycerone phosphate) from glycolysis is used by the cytosolic enzyme glycerol-3-phosphate dehydrogenase [NAD(+)] to synthesize sn-glycerol 3-phosphate. Second, the mitochondrial outer membrane enzyme glycerol-3-phosphate acyltransferase esterifies an acyl-group to the sn-1 position of sn-glycerol 3-phosphate to form 1-acyl-sn-glycerol 3-phosphate (lysophosphatidic acid or LPA). Third, the enzyme 1-acyl-sn-glycerol-3-phosphate acyltransferase converts LPA into phosphatidic acid (PA or 1,2-diacyl-sn-glycerol 3-phosphate) by esterifying an acyl-group to the sn-2 position of the glycerol backbone. PA is then transferred to the inner mitochondrial membrane to continue cardiolipin synthesis. Fourth, magnesium-dependent phosphatidate cytidylyltransferase catalyzes the conversion of PA into CDP-diacylglycerol. Fifth, CDP-diacylglycerol--glycerol-3-phosphate 3-phosphatidyltransferase synthesizes phosphatidylglycerophosphate (PGP). Sixth, phosphatidylglycerophosphatase and protein-tyrosine phosphatase dephosphorylates PGP to form phosphatidylglycerol (PG). Last, cardiolipin synthase catalyzes the synthesis of cardiolipin by transferring a phosphatidyl group from a second CDP-diacylglycerol to PG. It requires a divalent metal cation cofactor.

References
PMID 3027100, PMID 3755721, PMID 3015943, PMID 1721057, PMID 16682971, PMID 16141072